Alternate Carbon and Nitrogen source, Hydroxy proline metabolism in an organism or community that the file does not name
Subsystem of 1018 (emmaatlls/git_repository_emma), a genome-scale metabolic model of an organism or community that the file does not name. It holds 3 reactions and 2 genes.
The model file names no subsystems; reactions are grouped by the subsystem or pathway that their identifiers have in BiGG, VMH, KEGG or MetaCyc, so a group may be only a fragment of its pathway.

1. 4 hydroxyproline epimerase (4HPROE)
   Trans 4 Hydroxy L proline <-> Cis 4 Hydroxy D proline  (cytosol)

2. Cis 4 hydroxy D proline oxidase (4HDPROO)
   Cis 4 Hydroxy D proline + 2 Ferricytochrome c C42H52FeN8O6S2 -> 1 pyrroline 4 hydroxy 2 carboxylate + 2 Ferrocytochrome c C42H53FeN8O6S2 + H+  (cytosol)
   Genes: ALHEKM_05063

3. 1 Pyrroline 4 hydroxy 2 carboxylate aminohydrolase  decyclizing (1PY4h3cAH)
   1 pyrroline 4 hydroxy 2 carboxylate + H2O + H+ -> 2 5 Dioxopentanoate + Ammonium  (cytosol)
   Genes: ALHEKM_03763